# Metabolic pathways - Paenibacillus beijingensis (part 3 of 8)
KEGG pathway pbj01100
Organism: Paenibacillus beijingensis (Prokaryotes > Bacteria > Bacilli > Paenibacillus)
The steps and any description are KEGG's general ones. This genome's genes are matched to them by orthology.

Adenine ribonucleotide degradation, AMP => Urate (module M00958, complete in this genome):
(5) Inosine <=> Hypoxanthine. Inosine + Orthophosphate <=> Hypoxanthine + alpha-D-Ribose 1-phosphate (R01863, EC 2.4.2.1). Catalysed by purine-nucleoside phosphorylase: VN24_13675, VN24_25095; purine-nucleoside/S-methyl-5'-thioadenosine phosphorylase / adenosine deaminase: VN24_19645; purine/pyrimidine-nucleoside phosphorylase: VN24_02860.
(6) Hypoxanthine <=> Xanthine. Hypoxanthine + NAD+ + H2O <=> Xanthine + NADH + H+ (R01768, EC 1.17.1.4). Catalysed by xanthine dehydrogenase molybdenum-binding subunit: VN24_14750; xanthine dehydrogenase FAD-binding subunit: VN24_14745; xanthine dehydrogenase iron-sulfur-binding subunit: VN24_14755.
(7) Xanthine <=> Urate. Xanthine + NAD+ + H2O <=> Urate + NADH + H+ (R02103, EC 1.17.1.4). Catalysed by xanthine dehydrogenase molybdenum-binding subunit: VN24_14750; xanthine dehydrogenase FAD-binding subunit: VN24_14745; xanthine dehydrogenase iron-sulfur-binding subunit: VN24_14755.

Ornithine biosynthesis, glutamate => ornithine (module M00028, complete in this genome):
(1) L-Glutamate <=> N-Acetyl-L-glutamate. Acetyl-CoA + L-Glutamate <=> CoA + N-Acetyl-L-glutamate (R00259, EC 2.3.1.1). Catalysed by amino-acid N-acetyltransferase: VN24_19155; glutamate N-acetyltransferase / amino-acid N-acetyltransferase: VN24_07840; N-acetylglutamate synthase: VN24_23340.
(2) N-Acetyl-L-glutamate <=> N-Acetyl-L-glutamate 5-phosphate. ATP + N-Acetyl-L-glutamate <=> ADP + N-Acetyl-L-glutamate 5-phosphate (R02649, EC 2.7.2.8). Catalysed by acetylglutamate kinase: VN24_07835.
(3) N-Acetyl-L-glutamate 5-phosphate <=> N-Acetyl-L-glutamate 5-semialdehyde. N-Acetyl-L-glutamate 5-semialdehyde + Orthophosphate + NADP+ <=> N-Acetyl-L-glutamate 5-phosphate + NADPH + H+ (R03443, EC 1.2.1.38). Catalysed by N-acetyl-gamma-glutamyl-phosphate reductase: argC (VN24_07845).
(4) N-Acetyl-L-glutamate 5-semialdehyde <=> N-Acetylornithine. N-Acetylornithine + 2-Oxoglutarate <=> N-Acetyl-L-glutamate 5-semialdehyde + L-Glutamate (R02283, EC 2.6.1.11). Catalysed by acetylornithine/N-succinyldiaminopimelate aminotransferase: VN24_07830.
(5) N-Acetylornithine <=> L-Ornithine. N-Acetylornithine + L-Glutamate <=> L-Ornithine + N-Acetyl-L-glutamate (R02282, EC 2.3.1.35). Catalysed by glutamate N-acetyltransferase / amino-acid N-acetyltransferase: VN24_07840.

Guanine ribonucleotide biosynthesis, IMP => GDP,GTP (module M00050, complete in this genome):
(1) IMP <=> Xanthosine 5'-phosphate. IMP + NAD+ + H2O <=> Xanthosine 5'-phosphate + NADH + H+ (R01130, EC 1.1.1.205). Catalysed by IMP dehydrogenase: VN24_00320, VN24_10700.
(2) Xanthosine 5'-phosphate <=> GMP. ATP + Xanthosine 5'-phosphate + Ammonia <=> AMP + Diphosphate + GMP (R01230, EC 6.3.5.2). Catalysed by GMP synthase (glutamine-hydrolysing): VN24_06930. Alternatively: ATP + Xanthosine 5'-phosphate + L-Glutamine + H2O <=> AMP + Diphosphate + GMP + L-Glutamate (R01231, EC 6.3.5.2). Catalysed by GMP synthase (glutamine-hydrolysing): VN24_06930.
(3) GMP <=> GDP. ATP + GMP <=> ADP + GDP (R00332, EC 2.7.4.8). Catalysed by guanylate kinase: VN24_20110.
(4) GDP <=> GTP. ATP + GDP <=> ADP + GTP (R00330, EC 2.7.4.6). Catalysed by nucleoside-diphosphate kinase: VN24_24720.

Pyrimidine ribonucleotide biosynthesis, UMP => UDP/UTP,CDP/CTP (module M00052, complete in this genome):
(1) UMP <=> UDP. ATP + UMP <=> ADP + UDP (R00158, EC 2.7.4.22). Catalysed by uridylate kinase: pyrH (VN24_21010).
(2) UDP <=> UTP. ATP + UDP <=> ADP + UTP (R00156, EC 2.7.4.6). Catalysed by nucleoside-diphosphate kinase: VN24_24720.
(3) UTP <=> CTP. ATP + UTP + Ammonia <=> ADP + Orthophosphate + CTP (R00571, EC 6.3.4.2). Catalysed by CTP synthase: VN24_10910. Alternatively: ATP + UTP + L-Glutamine + H2O <=> ADP + Orthophosphate + CTP + L-Glutamate (R00573, EC 6.3.4.2). Catalysed by CTP synthase: VN24_10910.
(4) CTP <=> CDP. ATP + CDP <=> ADP + CTP (R00570, EC 2.7.4.6). Catalysed by nucleoside-diphosphate kinase: VN24_24720.

Pantothenate biosynthesis, valine/L-aspartate => pantothenate (module M00119, complete in this genome):
(1) L-Valine <=> 3-Methyl-2-oxobutanoic acid. Reaction R01214 (VN24_13915), as in step 5 of module M00019.
(2) 3-Methyl-2-oxobutanoic acid <=> 2-Dehydropantoate. 5,10-Methylenetetrahydrofolate + 3-Methyl-2-oxobutanoic acid + H2O <=> Tetrahydrofolate + 2-Dehydropantoate (R01226, EC 2.1.2.11). Catalysed by 3-methyl-2-oxobutanoate hydroxymethyltransferase: VN24_24555.
(3) 2-Dehydropantoate <=> (R)-Pantoate. (R)-Pantoate + NADP+ <=> 2-Dehydropantoate + NADPH + H+ (R02472, EC 1.1.1.169). Catalysed by 2-dehydropantoate 2-reductase: VN24_18185, VN24_19515.
(4) New starting compound: L-Aspartate <=> beta-Alanine. L-Aspartate <=> beta-Alanine + CO2 (R00489, EC 4.1.1.11). Catalysed by aspartate 1-decarboxylase: VN24_24545.
(5) (R)-Pantoate + beta-Alanine <=> Pantothenate. ATP + (R)-Pantoate + beta-Alanine <=> AMP + Diphosphate + Pantothenate (R02473, EC 6.3.2.1). Catalysed by pantoate--beta-alanine ligase: VN24_24550.

Coenzyme A biosynthesis, pantothenate => CoA (module M00120, complete in this genome):
(1) Pantothenate <=> D-4'-Phosphopantothenate. ATP + Pantothenate <=> ADP + D-4'-Phosphopantothenate (R03018, EC 2.7.1.33). Catalysed by type III pantothenate kinase: VN24_10605.
(2) D-4'-Phosphopantothenate <=> (R)-4'-Phosphopantothenoyl-L-cysteine. CTP + D-4'-Phosphopantothenate + L-Cysteine <=> CMP + Diphosphate + (R)-4'-Phosphopantothenoyl-L-cysteine (R04231, EC 6.3.2.5). Catalysed by phosphopantothenoylcysteine decarboxylase / phosphopantothenate---cysteine ligase: VN24_20120.
(3) (R)-4'-Phosphopantothenoyl-L-cysteine <=> Pantetheine 4'-phosphate. (R)-4'-Phosphopantothenoyl-L-cysteine <=> Pantetheine 4'-phosphate + CO2 (R03269, EC 4.1.1.36). Catalysed by phosphopantothenoylcysteine decarboxylase / phosphopantothenate---cysteine ligase: VN24_20120.
(4) Pantetheine 4'-phosphate <=> Dephospho-CoA. ATP + Pantetheine 4'-phosphate <=> Diphosphate + Dephospho-CoA (R03035, EC 2.7.7.3). Catalysed by pantetheine-phosphate adenylyltransferase: coaD (VN24_20560).
(5) Dephospho-CoA <=> CoA. ATP + Dephospho-CoA <=> ADP + CoA (R00130, EC 2.7.1.24). Catalysed by dephospho-CoA kinase: VN24_01620.

Biotin biosynthesis, pimeloyl-ACP/CoA => biotin (module M00123, complete in this genome):
(1) Pimeloyl-[acyl-carrier protein] <=> 8-Amino-7-oxononanoate. Pimeloyl-[acyl-carrier protein] + L-Alanine <=> 8-Amino-7-oxononanoate + Acyl-carrier protein + CO2 (R10124, EC 2.3.1.47). Catalysed by 8-amino-7-oxononanoate synthase: VN24_09140.
(2) New starting compound: Pimeloyl-CoA <=> 8-Amino-7-oxononanoate. Pimeloyl-CoA + L-Alanine <=> 8-Amino-7-oxononanoate + CoA + CO2 (R03210, EC 2.3.1.47). Catalysed by 8-amino-7-oxononanoate synthase: VN24_09140.
(3) 8-Amino-7-oxononanoate <=> 7,8-Diaminononanoate. S-Adenosyl-L-methionine + 8-Amino-7-oxononanoate <=> S-Adenosyl-4-methylthio-2-oxobutanoate + 7,8-Diaminononanoate (R03231, EC 2.6.1.62). Catalysed by adenosylmethionine---8-amino-7-oxononanoate aminotransferase: VN24_09155.
(4) 7,8-Diaminononanoate <=> Dethiobiotin. ATP + 7,8-Diaminononanoate + CO2 <=> ADP + Orthophosphate + Dethiobiotin (R03182, EC 6.3.3.3). Catalysed by dethiobiotin synthetase: VN24_09150.
(5) Dethiobiotin <=> Biotin. Dethiobiotin + Sulfur donor + 2 S-Adenosyl-L-methionine + 2 e- + 2 H+ <=> Biotin + 2 L-Methionine + 2 5'-Deoxyadenosine (R01078, EC 2.8.1.6). Catalysed by biotin synthase: VN24_09145.

Molybdenum cofactor biosynthesis, GTP => molybdenum cofactor (module M00880, complete in this genome):
(1) GTP <=> (8S)-3',8-Cyclo-7,8-dihydroguanosine 5'-triphosphate. GTP + S-Adenosyl-L-methionine + Reduced acceptor <=> (8S)-3',8-Cyclo-7,8-dihydroguanosine 5'-triphosphate + 5'-Deoxyadenosine + L-Methionine + Acceptor (R09394, EC 4.1.99.22). Catalysed by GTP 3',8-cyclase: VN24_18280.
(2) (8S)-3',8-Cyclo-7,8-dihydroguanosine 5'-triphosphate <=> Precursor Z. (8S)-3',8-Cyclo-7,8-dihydroguanosine 5'-triphosphate + H2O <=> Precursor Z + Diphosphate (R11372, EC 4.6.1.17). Catalysed by cyclic pyranopterin monophosphate synthase: moaC (VN24_03985).
(3) Precursor Z <=> Molybdopterin. Precursor Z + 2 Thiocarboxy-[sulfur-carrier protein] <=> Molybdopterin + 2 Sulfur-carrier protein (R09395, EC 2.8.1.12). Catalysed by MoaE-MoaD fusion protein: VN24_17140.
(4) Molybdopterin <=> Adenylated molybdopterin. ATP + Molybdopterin <=> Diphosphate + Adenylated molybdopterin (R09726, EC 2.7.7.75). Catalysed by molybdopterin adenylyltransferase: VN24_03980.
(5) Adenylated molybdopterin <=> Molybdoenzyme molybdenum cofactor. Adenylated molybdopterin + Molybdate <=> Molybdoenzyme molybdenum cofactor + AMP + H2O (R09735, EC 2.10.1.1). Catalysed by molybdopterin molybdotransferase: VN24_17535.

Adenine ribonucleotide biosynthesis, IMP => ADP,ATP (module M00049, complete in this genome):
(1) IMP <=> N6-(1,2-Dicarboxyethyl)-AMP. GTP + IMP + L-Aspartate <=> GDP + Orthophosphate + N6-(1,2-Dicarboxyethyl)-AMP (R01135, EC 6.3.4.4). Catalysed by adenylosuccinate synthase: VN24_10030.
(2) N6-(1,2-Dicarboxyethyl)-AMP <=> AMP. N6-(1,2-Dicarboxyethyl)-AMP <=> Fumarate + AMP (R01083, EC 4.3.2.2). Catalysed by adenylosuccinate lyase: VN24_06875.
(3) AMP <=> ADP. ATP + AMP <=> 2 ADP (R00127, EC 2.7.4.3). Catalysed by adenylate kinase: VN24_12745.
(4) ADP <=> ATP. ATP + NDP <=> ADP + Nucleoside triphosphate (R00331, EC 2.7.4.6). Catalysed by nucleoside-diphosphate kinase: VN24_24720.

Polyamine biosynthesis, arginine => agmatine => putrescine => spermidine (module M00133, complete in this genome):
(1) L-Arginine <=> Agmatine. L-Arginine <=> Agmatine + CO2 (R00566, EC 4.1.1.19). Catalysed by arginine decarboxylase: VN24_19865.
(2) Agmatine <=> Putrescine. Agmatine + H2O <=> Putrescine + Urea (R01157, EC 3.5.3.11). Catalysed by agmatinase: VN24_03800, VN24_03810, VN24_05145, VN24_10870.
(3) New starting compound: S-Adenosyl-L-methionine <=> S-Adenosylmethioninamine. Reaction R00178 (VN24_02505, VN24_17640), as in step 2 of module M00034.
(4) S-Adenosylmethioninamine + Putrescine <=> Spermidine. Reaction R01920 (VN24_10865), as in step 3 of module M00034.

Formaldehyde assimilation, ribulose monophosphate pathway (module M00345, complete in this genome):
(1) D-Ribulose 5-phosphate + Formaldehyde <=> D-arabino-Hex-3-ulose 6-phosphate (R05338, EC 4.1.2.43). Catalysed by 3-hexulose-6-phosphate synthase: VN24_01055, VN24_04705.
(2) D-arabino-Hex-3-ulose 6-phosphate <=> D-Fructose 6-phosphate (R05339, EC 5.3.1.27). Catalysed by 6-phospho-3-hexuloisomerase: VN24_01050, VN24_04700.
(3) D-Fructose 6-phosphate <=> D-Fructose 1,6-bisphosphate. Reaction R00756 (VN24_00485), as in step 3 of module M00001.
(4) D-Fructose 1,6-bisphosphate <=> D-Glyceraldehyde 3-phosphate. Reaction R01068 (kbaY), as in step 4 of module M00001.

Glycine cleavage system (module M00621, complete in this genome):
(1) Glycine + Lipoylprotein <=> [Protein]-S8-aminomethyldihydrolipoyllysine + CO2 (R03425, EC 1.4.4.2). Catalysed by glycine cleavage system P protein (glycine dehydrogenase) subunit 1: VN24_05280, VN24_07465; glycine cleavage system P protein (glycine dehydrogenase) subunit 2: VN24_05285, VN24_07470.
(2) [Protein]-S8-aminomethyldihydrolipoyllysine + Tetrahydrofolate <=> Dihydrolipoylprotein + 5,10-Methylenetetrahydrofolate + Ammonia (R04125, EC 2.1.2.10). Catalysed by glycine cleavage system T protein (aminomethyltransferase): VN24_05275, VN24_07460.
(3) Dihydrolipoylprotein <=> Lipoylprotein. Dihydrolipoylprotein + NAD+ <=> Lipoylprotein + NADH + H+ (R03815, EC 1.8.1.4). Catalysed by dihydrolipoyl dehydrogenase: VN24_07430, VN24_23990, VN24_25160.
(4) From the substrate of step 2: Glycine + Tetrahydrofolate <=> Ammonia + 5,10-Methylenetetrahydrofolate. Glycine + Tetrahydrofolate + NAD+ <=> 5,10-Methylenetetrahydrofolate + Ammonia + CO2 + NADH + H+ (R01221, EC 1.4.1.27). Catalysed by glycine cleavage system P protein (glycine dehydrogenase) subunit 1: VN24_05280, VN24_07465; glycine cleavage system P protein (glycine dehydrogenase) subunit 2: VN24_05285, VN24_07470; dihydrolipoyl dehydrogenase: VN24_07430, VN24_23990, VN24_25160; glycine cleavage system T protein (aminomethyltransferase): VN24_05275, VN24_07460; glycine cleavage system H protein: VN24_05270, VN24_07450.

Galactose degradation, Leloir pathway, galactose => alpha-D-glucose-1P (module M00632, complete in this genome):
(1) D-Galactose <=> alpha-D-Galactose (R10619, EC 5.1.3.3). Catalysed by aldose 1-epimerase: VN24_05005, VN24_16840.
(2) alpha-D-Galactose <=> alpha-D-Galactose 1-phosphate. ATP + alpha-D-Galactose <=> ADP + alpha-D-Galactose 1-phosphate (R01092, EC 2.7.1.6). Catalysed by galactokinase: VN24_15280.
(3) alpha-D-Galactose 1-phosphate + UDP-glucose <=> UDP-alpha-D-galactose + D-Glucose 1-phosphate. UDP-glucose + alpha-D-Galactose 1-phosphate <=> D-Glucose 1-phosphate + UDP-alpha-D-galactose (R00955, EC 2.7.7.12). Catalysed by UDPglucose--hexose-1-phosphate uridylyltransferase: VN24_15290.
(4) UDP-alpha-D-galactose <=> UDP-glucose. UDP-glucose <=> UDP-alpha-D-galactose (R00291, EC 5.1.3.2). Catalysed by UDP-glucose 4-epimerase: VN24_05905, VN24_15285.

Leucine biosynthesis, 2-oxoisovalerate => 2-oxoisocaproate (module M00432, complete in this genome):
(1) 3-Methyl-2-oxobutanoic acid + Acetyl-CoA <=> alpha-Isopropylmalate. alpha-Isopropylmalate + CoA <=> Acetyl-CoA + 3-Methyl-2-oxobutanoic acid + H2O (R01213, EC 2.3.3.13). Catalysed by 2-isopropylmalate synthase: VN24_00385, VN24_02390, VN24_04010.
(2) alpha-Isopropylmalate => (2R,3S)-3-Isopropylmalate. alpha-Isopropylmalate <=> 2-Isopropylmaleate + H2O (R03968, EC 4.2.1.33). Catalysed by 3-isopropylmalate/(R)-2-methylmalate dehydratase large subunit: VN24_24440; 3-isopropylmalate/(R)-2-methylmalate dehydratase small subunit: VN24_24435. Then: (2R,3S)-3-Isopropylmalate <=> 2-Isopropylmaleate + H2O (R04001, EC 4.2.1.33). Catalysed by 3-isopropylmalate/(R)-2-methylmalate dehydratase large subunit: VN24_24440; 3-isopropylmalate/(R)-2-methylmalate dehydratase small subunit: VN24_24435.
(3) (2R,3S)-3-Isopropylmalate <=> 4-Methyl-2-oxopentanoate. (2R,3S)-3-Isopropylmalate + NAD+ <=> (2S)-2-Isopropyl-3-oxosuccinate + NADH + H+ (R04426, EC 1.1.1.85). Catalysed by 3-isopropylmalate dehydrogenase: VN24_02385. Then: 4-Methyl-2-oxopentanoate + CO2 <=> (2S)-2-Isopropyl-3-oxosuccinate (R01652). Non-enzymatic.

dTDP-L-Rha biosynthesis, Glc-1P => dTDP-L-Rha (module M00793, complete in this genome):
(1) D-Glucose 1-phosphate <=> dTDP-glucose. dTTP + D-Glucose 1-phosphate <=> Diphosphate + dTDP-glucose (R02328, EC 2.7.7.24). Catalysed by glucose-1-phosphate thymidylyltransferase: VN24_01885, VN24_08440, VN24_21730.
(2) dTDP-glucose <=> dTDP-4-oxo-6-deoxy-D-glucose. dTDP-glucose <=> dTDP-4-oxo-6-deoxy-D-glucose + H2O (R06513, EC 4.2.1.46). Catalysed by dTDP-glucose 4,6-dehydratase: VN24_08430.
(3) dTDP-4-oxo-6-deoxy-D-glucose <=> dTDP-4-dehydro-beta-L-rhamnose (R06514, EC 5.1.3.13). Catalysed by dTDP-4-dehydrorhamnose 3,5-epimerase: VN24_05900, VN24_08435.
(4) dTDP-4-dehydro-beta-L-rhamnose <=> dTDP-L-rhamnose. dTDP-L-rhamnose + NADP+ <=> dTDP-4-dehydro-beta-L-rhamnose + NADPH + H+ (R02777, EC 1.1.1.133). Catalysed by dTDP-4-dehydrorhamnose reductase: VN24_08425.

Glycogen biosynthesis, glucose-1P => glycogen/starch (module M00854, complete in this genome):
(1) D-Glucose 1-phosphate <=> UDP-glucose. UTP + D-Glucose 1-phosphate <=> Diphosphate + UDP-glucose (R00289, EC 2.7.7.9). Catalysed by UTP--glucose-1-phosphate uridylyltransferase: VN24_04300, VN24_07350, VN24_15545, VN24_22000.
(2) UDP-glucose <=> Amylose. Reaction R00292. No gene is listed for this step.
(3) From the substrate of step 1: D-Glucose 1-phosphate <=> ADP-glucose. ATP + D-Glucose 1-phosphate <=> Diphosphate + ADP-glucose (R00948, EC 2.7.7.27). Catalysed by glucose-1-phosphate adenylyltransferase: glgC (VN24_03755), VN24_25495, glgC (VN24_25500).
(4) ADP-glucose <=> Amylose. ADP-glucose + Amylose <=> ADP + Amylose (R02421, EC 2.4.1.21). Catalysed by starch synthase: VN24_25490.
(5) Amylose <=> Starch (R02110, EC 2.4.1.18). Catalysed by 1,4-alpha-glucan branching enzyme: VN24_25505.

Lipoic acid biosynthesis, plants and bacteria, octanoyl-ACP => dihydrolipoyl-E2/H (module M00881, complete in this genome):
(1) Octanoyl-[acp] <=> [Lipoyl-carrier protein E2]-N6-octanoyl-L-lysine. Octanoyl-[acp] + Lipoyl-carrier protein E2 <=> [Lipoyl-carrier protein E2]-N6-octanoyl-L-lysine + Acyl-carrier protein (R12427, EC 2.3.1.181). Catalysed by lipoyl(octanoyl) transferase: VN24_25140.
(2) [Lipoyl-carrier protein E2]-N6-octanoyl-L-lysine <=> Enzyme N6-(dihydrolipoyl)lysine. [Lipoyl-carrier protein E2]-N6-octanoyl-L-lysine + [Fe-S] cluster scaffold protein carrying a [4Fe-4S]2+ cluster + 2 S-Adenosyl-L-methionine + 2 Reduced [2Fe-2S] ferredoxin + 8 H+ <=> Enzyme N6-(dihydrolipoyl)lysine + [Fe-S] cluster scaffold protein + 2 Hydrogen sulfide + 4 Fe2+ + 2 L-Methionine + 2 5'-Deoxyadenosine + 2 Oxidized [2Fe-2S] ferredoxin (R12423, EC 2.8.1.8). Catalysed by lipoyl synthase: VN24_03000, VN24_07445.
(3) From the substrate of step 1: Octanoyl-[acp] <=> [Glycine cleavage system H]-N6-octanoyl-L-lysine. Octanoyl-[acp] + Glycine cleavage system H <=> [Glycine cleavage system H]-N6-octanoyl-L-lysine + Acyl-carrier protein (R12428, EC 2.3.1.181). Catalysed by lipoyl(octanoyl) transferase: VN24_25140; lipoyl(octanoyl) transferase: VN24_07425.
(4) [Glycine cleavage system H]-N6-octanoyl-L-lysine <=> Dihydrolipoylprotein. [Glycine cleavage system H]-N6-octanoyl-L-lysine + [Fe-S] cluster scaffold protein carrying a [4Fe-4S]2+ cluster + 2 S-Adenosyl-L-methionine + 2 Reduced [2Fe-2S] ferredoxin + 8 H+ <=> Dihydrolipoylprotein + [Fe-S] cluster scaffold protein + 2 Hydrogen sulfide + 4 Fe2+ + 2 L-Methionine + 2 5'-Deoxyadenosine + 2 Oxidized [2Fe-2S] ferredoxin (R12424, EC 2.8.1.8). Catalysed by lipoyl synthase: VN24_03000, VN24_07445.

Proline metabolism (module M00972, complete in this genome):
(1) L-Ornithine <=> L-Glutamate 5-semialdehyde. L-Ornithine + 2-Oxoglutarate <=> L-Glutamate 5-semialdehyde + L-Glutamate (R00667, EC 2.6.1.13). Catalysed by ornithine--oxo-acid transaminase: rocD (VN24_22170), rocD (VN24_22425).
(2) L-Glutamate 5-semialdehyde <=> (S)-1-Pyrroline-5-carboxylate. L-Glutamate 5-semialdehyde <=> (S)-1-Pyrroline-5-carboxylate + H2O (R03314). Non-enzymatic.
(3) (S)-1-Pyrroline-5-carboxylate <=> L-Proline. L-Proline + NAD+ <=> (S)-1-Pyrroline-5-carboxylate + NADH + H+ (R01248, EC 1.5.1.2). Catalysed by pyrroline-5-carboxylate reductase: VN24_24475. Alternatively: L-Proline + NADP+ <=> (S)-1-Pyrroline-5-carboxylate + NADPH + H+ (R01251, EC 1.5.1.2). Catalysed by pyrroline-5-carboxylate reductase: VN24_24475.
(4) L-Proline <=> (S)-1-Pyrroline-5-carboxylate. L-Proline + Quinone <=> (S)-1-Pyrroline-5-carboxylate + Hydroquinone (R01253, EC 1.5.5.2). Catalysed by proline dehydrogenase: VN24_20540, VN24_22165, VN24_22420.

Guanine ribonucleotide degradation, GMP => Urate (module M00959, complete in this genome):
(1) GMP <=> Guanosine. GMP + H2O <=> Guanosine + Orthophosphate (R01227, EC 3.1.3.5). Catalysed by 5'-nucleotidase: VN24_17145; 2',3'-cyclic-nucleotide 2'-phosphodiesterase / 3'-nucleotidase / 5'-nucleotidase: VN24_21580.
(2) Guanosine <=> Guanine. Guanosine + Orthophosphate <=> Guanine + alpha-D-Ribose 1-phosphate (R02147, EC 2.4.2.1). Catalysed by purine-nucleoside phosphorylase: VN24_13675, VN24_25095; purine-nucleoside/S-methyl-5'-thioadenosine phosphorylase / adenosine deaminase: VN24_19645; purine/pyrimidine-nucleoside phosphorylase: VN24_02860.
(3) Guanine <=> Xanthine. Guanine + H2O <=> Xanthine + Ammonia (R01676, EC 3.5.4.3). Catalysed by guanine deaminase: VN24_25835.
(4) Xanthine <=> Urate. Reaction R02103 (VN24_14750, VN24_14745, VN24_14755), as in step 7 of module M00958.

Serine biosynthesis, glycerate-3P => serine (module M00020, complete in this genome):
(1) 3-Phospho-D-glycerate <=> 3-Phosphonooxypyruvate. 3-Phospho-D-glycerate + NAD+ <=> 3-Phosphonooxypyruvate + NADH + H+ (R01513, EC 1.1.1.95). Catalysed by D-3-phosphoglycerate dehydrogenase / 2-oxoglutarate reductase: VN24_03060, VN24_05750, VN24_24925.
(2) 3-Phosphonooxypyruvate <=> O-Phospho-L-serine. O-Phospho-L-serine + 2-Oxoglutarate <=> 3-Phosphonooxypyruvate + L-Glutamate (R04173, EC 2.6.1.52). Catalysed by phosphoserine aminotransferase: VN24_16355.
(3) O-Phospho-L-serine <=> L-Serine. O-Phospho-L-serine + H2O <=> L-Serine + Orthophosphate (R00582, EC 3.1.3.3). Catalysed by phosphoserine phosphatase: VN24_24125.

C10-C20 isoprenoid biosynthesis, bacteria (module M00364, complete in this genome):
(1) Dimethylallyl diphosphate + Isopentenyl diphosphate <=> Geranyl diphosphate. Dimethylallyl diphosphate + Isopentenyl diphosphate <=> Diphosphate + Geranyl diphosphate (R01658, EC 2.5.1.1). Catalysed by geranylgeranyl diphosphate synthase, type II: VN24_25215.
(2) Geranyl diphosphate + Isopentenyl diphosphate <=> trans,trans-Farnesyl diphosphate. Geranyl diphosphate + Isopentenyl diphosphate <=> Diphosphate + trans,trans-Farnesyl diphosphate (R02003, EC 2.5.1.10). Catalysed by geranylgeranyl diphosphate synthase, type II: VN24_25215.
(3) trans,trans-Farnesyl diphosphate + Isopentenyl diphosphate <=> Geranylgeranyl diphosphate. trans,trans-Farnesyl diphosphate + Isopentenyl diphosphate <=> Diphosphate + Geranylgeranyl diphosphate (R02061, EC 2.5.1.29). Catalysed by geranylgeranyl diphosphate synthase, type II: VN24_25215.

Proline biosynthesis, glutamate => proline (module M00015, complete in this genome):
(1) L-Glutamate <=> L-Glutamyl 5-phosphate. ATP + L-Glutamate <=> ADP + L-Glutamyl 5-phosphate (R00239, EC 2.7.2.11). Catalysed by glutamate 5-kinase: VN24_24465.
(2) L-Glutamyl 5-phosphate <=> L-Glutamate 5-semialdehyde. L-Glutamate 5-semialdehyde + Orthophosphate + NADP+ <=> L-Glutamyl 5-phosphate + NADPH + H+ (R03313, EC 1.2.1.41). Catalysed by glutamate-5-semialdehyde dehydrogenase: proA (VN24_24470).
(3) L-Glutamate 5-semialdehyde <=> (S)-1-Pyrroline-5-carboxylate. L-Glutamate 5-semialdehyde <=> (S)-1-Pyrroline-5-carboxylate + H2O (R03314). Non-enzymatic.
(4) (S)-1-Pyrroline-5-carboxylate <=> L-Proline. Reaction R01251 (VN24_24475), as in step 3 of module M00972.

Assimilatory nitrate reduction, nitrate => ammonia (module M00531, complete in this genome):
(1) Nitrate <=> Nitrite. Nitrite + Acceptor + H2O <=> Nitrate + Reduced acceptor (R00798, EC 1.7.99.-). Catalysed by assimilatory nitrate reductase catalytic subunit: VN24_17545.
(2) Nitrite <=> Ammonia. Ammonia + 3 NAD+ + 2 H2O <=> Nitrite + 3 NADH + 3 H+ (R00787, EC 1.7.1.4). Catalysed by nitrite reductase [NAD(P)H] small subunit: VN24_17450; nitrite reductase [NAD(P)H] large subunit: VN24_17445, VN24_17540. Alternatively: Ammonia + 3 NADP+ + 2 H2O <=> Nitrite + 3 NADPH + 3 H+ (R00789, EC 1.7.1.4). Catalysed by nitrite reductase [NAD(P)H] small subunit: VN24_17450; nitrite reductase [NAD(P)H] large subunit: VN24_17445, VN24_17540.

Phosphatidylethanolamine (PE) biosynthesis, PA => PS => PE (module M00093, complete in this genome):
(1) Phosphatidate <=> CDP-diacylglycerol. CTP + Phosphatidate <=> Diphosphate + CDP-diacylglycerol (R01799, EC 2.7.7.41). Catalysed by phosphatidate cytidylyltransferase: VN24_21025.
(2) CDP-diacylglycerol <=> Phosphatidylserine. CDP-diacylglycerol + L-Serine <=> CMP + Phosphatidylserine (R01800, EC 2.7.8.8). Catalysed by CDP-diacylglycerol---serine O-phosphatidyltransferase: VN24_12500.
(3) Phosphatidylserine <=> Phosphatidylethanolamine. Phosphatidylserine <=> Phosphatidylethanolamine + CO2 (R02055, EC 4.1.1.65). Catalysed by phosphatidylserine decarboxylase: VN24_01945.

Arginine biosynthesis, ornithine => arginine (module M00844, complete in this genome):
(1) Carbamoyl phosphate + L-Ornithine <=> L-Citrulline. Carbamoyl phosphate + L-Ornithine <=> Orthophosphate + L-Citrulline (R01398, EC 2.1.3.3). Catalysed by ornithine carbamoyltransferase: VN24_07825.
(2) L-Citrulline + L-Aspartate <=> N-(L-Arginino)succinate. ATP + L-Citrulline + L-Aspartate <=> AMP + Diphosphate + N-(L-Arginino)succinate (R01954, EC 6.3.4.5). Catalysed by argininosuccinate synthase: VN24_07820.
(3) N-(L-Arginino)succinate <=> L-Arginine + Fumarate. N-(L-Arginino)succinate <=> Fumarate + L-Arginine (R01086, EC 4.3.2.1). Catalysed by argininosuccinate lyase: VN24_07815, VN24_14705.

Cysteine biosynthesis, serine => cysteine (module M00021, complete in this genome):
(1) L-Serine <=> O-Acetyl-L-serine. L-Serine + Acetyl-CoA <=> O-Acetyl-L-serine + CoA (R00586, EC 2.3.1.30). Catalysed by serine O-acetyltransferase: VN24_07785, VN24_12530.
(2) O-Acetyl-L-serine + Hydrogen sulfide <=> L-Cysteine. O-Acetyl-L-serine + Hydrogen sulfide <=> L-Cysteine + Acetate (R00897, EC 2.5.1.47). Catalysed by cysteine synthase: VN24_03790, VN24_10620, VN24_12030.

Phosphate acetyltransferase-acetate kinase pathway, acetyl-CoA => acetate (module M00579, complete in this genome):
(1) Acetyl-CoA <=> Acetyl phosphate. Acetyl-CoA + Orthophosphate <=> CoA + Acetyl phosphate (R00230, EC 2.3.1.8). Catalysed by putative phosphotransacetylase: VN24_21265.
(2) Acetyl phosphate <=> Acetate. ATP + Acetate <=> ADP + Acetyl phosphate (R00315, EC 2.7.2.1). Catalysed by acetate kinase: VN24_13385, VN24_24500.

GDP-L-Fuc biosynthesis, GDP-Man => GDP-L-Fuc (module M01016, complete in this genome):
(1) GDP-mannose <=> GDP-4-dehydro-6-deoxy-D-mannose. GDP-mannose <=> GDP-4-dehydro-6-deoxy-D-mannose + H2O (R00888, EC 4.2.1.47). Catalysed by GDPmannose 4,6-dehydratase: VN24_10070.
(2) GDP-4-dehydro-6-deoxy-D-mannose <=> GDP-L-fucose. GDP-L-fucose + NADP+ <=> GDP-4-dehydro-6-deoxy-D-mannose + NADPH + H+ (R05692, EC 1.1.1.271). Catalysed by GDP-L-fucose synthase: VN24_10065.

UDP-GlcA/GalA biosynthesis, UDP-Glc => UDP-GlcA => UDP-GalA (module M00999, complete in this genome):
(1) UDP-glucose <=> UDP-glucuronate. UDP-glucose + H2O + 2 NAD+ <=> UDP-glucuronate + 2 NADH + 2 H+ (R00286, EC 1.1.1.22). Catalysed by UDPglucose 6-dehydrogenase: VN24_04255, VN24_15610, VN24_22005.
(2) UDP-glucuronate <=> UDP-D-galacturonate (R01385, EC 5.1.3.6). Catalysed by UDP-glucuronate 4-epimerase: VN24_07115.

Cobalamin biosynthesis, anaerobic, uroporphyrinogen III => sirohydrochlorin => cobyrinate a,c-diamide (module M00924, partly present):
(1) Uroporphyrinogen III <=> Precorrin 2. 2 S-Adenosyl-L-methionine + Uroporphyrinogen III <=> 2 S-Adenosyl-L-homocysteine + Precorrin 2 (R03194, EC 2.1.1.107). Catalysed by uroporphyrin-III C-methyltransferase: VN24_17455; uroporphyrinogen III methyltransferase / synthase: VN24_17665.
(2) Precorrin 2 <=> Sirohydrochlorin. Precorrin 2 + NAD+ <=> Sirohydrochlorin + NADH + H+ (R03947, EC 1.3.1.76). Catalysed by precorrin-2 dehydrogenase: VN24_17655.
(3) Sirohydrochlorin <=> Cobalt-sirohydrochlorin. Sirohydrochlorin + Cobalt ion <=> Cobalt-sirohydrochlorin + 2 H+ (R05807, EC 4.99.1.3). Catalysed by sirohydrochlorin cobaltochelatase: VN24_23175.
(4) Cobalt-sirohydrochlorin <=> Cobalt-factor III. Cobalt-sirohydrochlorin + S-Adenosyl-L-methionine <=> Cobalt-factor III + S-Adenosyl-L-homocysteine (R05808, EC 2.1.1.151). Catalysed by precorrin-2/cobalt-factor-2 C20-methyltransferase: VN24_23150.
(5) Cobalt-factor III <=> Cobalt-precorrin 4. S-Adenosyl-L-methionine + Cobalt-factor III + Reduced acceptor <=> S-Adenosyl-L-homocysteine + Cobalt-precorrin 4 + Acceptor (R11580, EC 2.1.1.272). Catalysed by cobalt-factor III methyltransferase: VN24_23180.
(6) Cobalt-precorrin 4 <=> Cobalt-precorrin 5A. Cobalt-precorrin 4 + S-Adenosyl-L-methionine <=> Cobalt-precorrin 5A + S-Adenosyl-L-homocysteine (R05810, EC 2.1.1.271). Catalysed by precorrin-4/cobalt-precorrin-4 C11-methyltransferase: VN24_23145.
(7) Cobalt-precorrin 5A <=> Cobalt-precorrin 5B. Cobalt-precorrin 5A + H2O <=> Cobalt-precorrin 5B + Acetaldehyde (R07772, EC 3.7.1.12). Catalysed by cobalt-precorrin 5A hydrolase: VN24_23140.
(8) Cobalt-precorrin 5B <=> Cobalt-precorrin 6. Cobalt-precorrin 5B + S-Adenosyl-L-methionine <=> Cobalt-precorrin 6 + S-Adenosyl-L-homocysteine (R07773, EC 2.1.1.195). Catalysed by cobalt-precorrin-5B (C1)-methyltransferase: VN24_23160.
(9) Cobalt-precorrin 6 <=> Cobalt-dihydro-precorrin 6. Cobalt-precorrin 6 + NADH + H+ <=> Cobalt-dihydro-precorrin 6 + NAD+ (R05812, EC 1.3.1.106). Catalysed by precorrin-6A/cobalt-precorrin-6A reductase: VN24_23170.
(10) Cobalt-dihydro-precorrin 6 <=> Cobalt-precorrin 7. Cobalt-dihydro-precorrin 6 + S-Adenosyl-L-methionine <=> Cobalt-precorrin 7 + S-Adenosyl-L-homocysteine + CO2 (R07774, EC 2.1.1.196). Catalysed by precorrin-6B C5,15-methyltransferase / cobalt-precorrin-6B C5,C15-methyltransferase: VN24_23155.
(11) Cobalt-precorrin 7 <=> Cobalt-precorrin 8. Cobalt-precorrin 7 + S-Adenosyl-L-methionine <=> Cobalt-precorrin 8 + S-Adenosyl-L-homocysteine (R07775, EC 2.1.1.289). Catalysed by precorrin-6B C5,15-methyltransferase / cobalt-precorrin-6B C5,C15-methyltransferase: VN24_23155.
(12) Cobalt-precorrin 8 <=> Cobyrinate (R05814, EC 5.4.99.60). Catalysed by precorrin-8X/cobalt-precorrin-8 methylmutase: VN24_23165.
(13) Cobyrinate <=> Cob(II)yrinate a,c diamide. Cobyrinate + 2 L-Glutamine + 2 ATP + 2 H2O <=> Cob(II)yrinate a,c diamide + 2 L-Glutamate + 2 ADP + 2 Orthophosphate (R05815, EC 6.3.5.11). Catalysed by cobyrinic acid a,c-diamide synthase: VN24_23135.

Tetrahydrofolate biosynthesis, GTP => THF (module M00126, partly present):
(1) GTP <=> Formamidopyrimidine nucleoside triphosphate. Reaction R00428 (VN24_07295), as in step 1 of module M00988.
(2) Formamidopyrimidine nucleoside triphosphate <=> 2,5-Diaminopyrimidine nucleoside triphosphate. Reaction R05046 (VN24_07295), as in step 2 of module M00988.
(3) 2,5-Diaminopyrimidine nucleoside triphosphate <=> 2,5-Diamino-6-(5'-triphosphoryl-3',4'-trihydroxy-2'-oxopentyl)-amino-4-oxopyrimidine. Reaction R05048 (VN24_07295), as in step 3 of module M00988.
(4) 2,5-Diamino-6-(5'-triphosphoryl-3',4'-trihydroxy-2'-oxopentyl)-amino-4-oxopyrimidine <=> 7,8-Dihydroneopterin 3'-triphosphate. Reaction R04639 (VN24_07295), as in step 4 of module M00988.
(5) 7,8-Dihydroneopterin 3'-triphosphate <=> Dihydroneopterin phosphate. Reaction R04638. No gene is listed for this step.
(6) Dihydroneopterin phosphate <=> 7,8-Dihydroneopterin. Reaction R04621. No gene is listed for this step.
(7) 7,8-Dihydroneopterin <=> 6-(Hydroxymethyl)-7,8-dihydropterin. 7,8-Dihydroneopterin <=> Glycolaldehyde + 6-(Hydroxymethyl)-7,8-dihydropterin (R03504, EC 4.1.2.25). Catalysed by 7,8-dihydroneopterin aldolase/epimerase/oxygenase: VN24_10645.
(8) 6-(Hydroxymethyl)-7,8-dihydropterin <=> 6-Hydroxymethyl-7,8-dihydropterin diphosphate. ATP + 6-(Hydroxymethyl)-7,8-dihydropterin <=> AMP + 6-Hydroxymethyl-7,8-dihydropterin diphosphate (R03503, EC 2.7.6.3). Catalysed by 2-amino-4-hydroxy-6-hydroxymethyldihydropteridine diphosphokinase: VN24_10650.
(9) From the product of step 7: 6-(Hydroxymethyl)-7,8-dihydropterin <=> Dihydropteroate. 6-(Hydroxymethyl)-7,8-dihydropterin + 4-Aminobenzoate <=> Dihydropteroate + H2O (R03066, EC 2.5.1.15). Catalysed by dihydropteroate synthase: VN24_10640.
